reduced_model (LewisLabUCSD/iCHO3K): PHOSPHATIDYLINOSITOL PHOSPHATE METABOLISM
Organism: an organism or community that the file does not name
21 reactions and 19 genes.

1. H2 phosphoethanolaminyl transferase, endoplasmic reticulum (H2ETer)
   mannosyl-glucosaminyl-acylphosphatidylinositiol (H2) + phosphatidylethanolamine -> phosphoethanolaminyl-mannosyl-glucosylaminyl-acylphosphatidylinositol (H5) + diglyceride  (endoplasmic reticulum)
   Genes: 100751357

2. H3 phosphoethanolaminyl transferase, endoplasmic reticulum (H3ETer)
   dimannosyl-glucosaminyl-acylphosphatidylinositol (H3) + phosphatidylethanolamine -> (mannosyl),(phosphoethanolaminyl)-mannosyl-glucosylaminyl-acylphosphatidylinositol (B) + diglyceride  (endoplasmic reticulum)
   Genes: 100751357

3. H4 phosphoethanolaminyl transferase, endoplasmic reticulum (H4ET3er)
   trimannosyl-glucosaminyl-acylphosphatidylinositol (H4) + phosphatidylethanolamine -> diglyceride + phosphoethanolaminyl-trimannosyl-glucosaminyl-acylphosphatidylinositol (H6')  (endoplasmic reticulum)
   Genes: (100774971) and (100764893)

4. H6' phosphoethanolaminyl transferase, endoplasmic reticulum (H6_ET2er)
   phosphatidylethanolamine + phosphoethanolaminyl-trimannosyl-glucosaminyl-acylphosphatidylinositol (H6') -> diglyceride + (phosphoethanolaminyl-mannosyl),(phosphoethanolaminyl)-dimannosyl-glucosaminyl-acylphosphatidylinositol (H7')  (endoplasmic reticulum)
   Genes: 100764893

5. H7' phosphoethanolaminyl transferase, endoplasmic reticulum (H7_ETer)
   phosphatidylethanolamine + (phosphoethanolaminyl-mannosyl),(phosphoethanolaminyl)-dimannosyl-glucosaminyl-acylphosphatidylinositol (H7') -> {[PE-Man-],[PE-]Man},{PE-}Man-GlcN-acylPI + diglyceride  (endoplasmic reticulum)
   Genes: 100751357

6. H8 transamidase, endoplasmic reticulum (H8TAer)
   {[PE-Man-],[PE-]Man},{PE-}Man-GlcN-acylPI + glycophosphatidylinositol (GPI)-anchored protein precursor -> {[(Prot-PE-Man),(PE)-Man],[PE]}-Man-GlcN-acylPI + glycophosphatidylinositol (GPI) signal sequence (C-terminal peptide)  (endoplasmic reticulum)
   Genes: (100761996) and (100766326) and (100689380) and (100761041) and (100765538)

7. glycophosphatidylinositol (GPI) deacylase, endoplasmic reticulum (GPIDAer)
   H2O + {[(Prot-PE-Man),(PE)-Man],[PE]}-Man-GlcN-acylPI -> H+ + Hexadecanoate (n-C16:0) + deacylated-glycophosphatidylinositol (GPI)-anchored protein  (endoplasmic reticulum)
   Genes: 100761032

8. H6' phosphoethanolaminyl transferase, endoplasmic reticulum (H6_ETer)
   phosphatidylethanolamine + phosphoethanolaminyl-trimannosyl-glucosaminyl-acylphosphatidylinositol (H6') -> (phosphoethanolaminyl-dimannosyl),(phosphoethanolaminyl)-mannosyl-glucosaminyl-acylphosphatidylinositol (H7) + diglyceride  (endoplasmic reticulum)
   Genes: 100751357

9. H7' transamidase, endoplasmic reticulum (H7_TAer)
   (phosphoethanolaminyl-dimannosyl),(phosphoethanolaminyl)-mannosyl-glucosaminyl-acylphosphatidylinositol (H7) + glycophosphatidylinositol (GPI)-anchored protein precursor -> (phosphoethanolaminyl-dimannosyl),(phosphoethanolaminyl)-mannosyl-glucosaminyl-acylphosphatidylinositol + glycophosphatidylinositol (GPI) signal sequence (C-terminal peptide)  (endoplasmic reticulum)
   Genes: (100689380) and (100766326) and (100761996) and (100761041) and (100765538)

10. glycophosphatidylinositol (GPI) deacylase, endoplasmic reticulum (GPIDA2er)
   H2O + (phosphoethanolaminyl-dimannosyl),(phosphoethanolaminyl)-mannosyl-glucosaminyl-acylphosphatidylinositol -> H+ + deacylated-(phosphoethanolaminyl-dimannosyl),(phosphoethanolaminyl)-mannosyl-glucosaminyl-acylphosphatidylinositol + Hexadecanoate (n-C16:0)  (endoplasmic reticulum)
   Genes: 100761032

11. H7 phosphoethanolaminyl transferase, endoplasmic reticulum (H7ET2er)
   (phosphoethanolaminyl-dimannosyl),(phosphoethanolaminyl)-mannosyl-glucosaminyl-acylphosphatidylinositol (H7) + phosphatidylethanolamine -> {[PE-Man-],[PE-]Man},{PE-}Man-GlcN-acylPI + diglyceride  (endoplasmic reticulum)
   Genes: (100764893) and (100765524)

12. H4 phosphoethanolaminyl transferase, endoplasmic reticulum (H4ETer)
   trimannosyl-glucosaminyl-acylphosphatidylinositol (H4) + phosphatidylethanolamine -> (dimannosyl),(phosphoethanolaminyl)-mannosyl-glucosylaminyl-acylphosphatidylinositol (H6) + diglyceride  (endoplasmic reticulum)
   Genes: 100751357

13. H6 phosphoethanolaminyl transferase, endoplasmic reticulum (H6ET3er)
   (dimannosyl),(phosphoethanolaminyl)-mannosyl-glucosylaminyl-acylphosphatidylinositol (H6) + phosphatidylethanolamine -> (phosphoethanolaminyl-dimannosyl),(phosphoethanolaminyl)-mannosyl-glucosaminyl-acylphosphatidylinositol (H7) + diglyceride  (endoplasmic reticulum)
   Genes: (100774971) and (100764893)

14. phosphatidylinositol-3-phosphate 3-phosphatase (PI3PP)
   H2O + 1-phosphatidyl-1D-myo-inositol 3-phosphate(3-) -> phosphate + 1-phosphatidyl-1D-myo-inositol(1-)  (cytosol)
   Genes: 100750781

15. phosphatidylinositol N-acetylglucosaminyltransferase (PIACGT)
   UDP-N-acetyl-alpha-D-glucosamine(2-) + 1-phosphatidyl-1D-myo-inositol(1-) -> H+ + UDP + 6-(N-acetyl-alpha-D-glucosaminyl)-1-phosphatidyl-1D-myo-inositol(1-)  (cytosol)
   Genes: (100772999) and (100760756) and (100773712) and (100769477)

16. N-acetylglucosaminylphosphatidylinositol deacetylase (ACGPID), EC 3.5.1.89
   H2O + 6-(N-acetyl-alpha-D-glucosaminyl)-1-phosphatidyl-1D-myo-inositol(1-) -> acetate + 6-(alpha-D-glucosaminyl)-1-phosphatidyl-1D-myo-inositol  (cytosol)
   Genes: 100752487

17. glucosaminylphosphatidyl inositol acetyltransferase (GPIAT)
   Palmitoyl-CoA (n-C16:0CoA) + 6-(alpha-D-glucosaminyl)-1-phosphatidyl-1D-myo-inositol -> CoA + glucosaminyl-acylphosphatidylinositol  (cytosol)
   Genes: 100759511

18. RE3273 (RE3273C)
   H2O + 1-phosphatidyl-1D-myo-inositol(1-) -> H+ + myo-inositol + phosphatidate(2-)  (cytosol)
   Genes: (100689404) or (100752582)

19. RE2973 (RE2973N)
   ATP(4-) + 1-phosphatidyl-1D-myo-inositol 5-phosphate(3-) <-> H+ + ADP(3-) + 1-phosphatidyl-1D-myo-inositol 3,5-bisphosphate(5-)  (nucleus)

20. RE2974 (RE2974N), EC 2.7.1.150
   ATP(4-) + 1-phosphatidyl-1D-myo-inositol 3-phosphate(3-) <-> H+ + ADP(3-) + 1-phosphatidyl-1D-myo-inositol 3,5-bisphosphate(5-)  (nucleus)

21. phosphatidylinositol-3,5-bisphosphate 3-phosphatase (PI35P3P)
   H2O + 1-phosphatidyl-1D-myo-inositol 3,5-bisphosphate(5-) -> phosphate + 1-phosphatidyl-1D-myo-inositol 5-phosphate(3-)  (cytosol)
   Genes: 100750781

Genes: 100752487, 100759511, 100761032, 100751357, 100774971, 100764893, 100689380, 100766326, 100761996, 100761041, 100765538, 100765524, 100750781, 100772999, 100760756, 100773712, 100769477, 100689404, 100752582